Path2Models BMID000000142184: Biosynthesis of unsaturated fatty acids
Organism: Pseudomonas putida HB3267
9 reactions and 13 genes.
The model assigns no subsystems; reactions are grouped by the KEGG pathway of their KEGG reaction, so a group may be only a fragment of its pathway. Arrows are two-way because the pipeline did not curate directions.

reaction | equation | compartment | EC | gene rule | PMID
R07764 | H2O + (2E)-Octadecenoyl-[acp] <=> 3-Hydroxyoctadecanoyl-[acp] | intracellular | 4.2.1.134 | B479_06065 | -
R07763 | H(+) + 3-Oxostearoyl-[acp] + NADPH <=> 3-Hydroxyoctadecanoyl-[acp] + NADP(+) | intracellular | 1.1.1.100 | B479_03415 or B479_07205 or B479_07480 or B479_12060 | -
R07759 | H(+) + 3-oxooctadecanoyl-CoA(4-) + NADPH <=> 3-hydroxyoctadecanoyl-CoA(4-) + NADP(+) | intracellular | 1.1.1.-, 1.1.1.211, 1.1.1.330 | B479_03415 or B479_07205 or B479_07480 or B479_12060 | -
R07762 | CO(2) + 3-Oxostearoyl-[acp] + holo-[acyl-carrier protein] <=> carboxyacetyl-[acyl-carrier protein] + palmitoyl-[acyl-carrier protein] | intracellular | 2.3.1.179, 2.3.1.199, 2.3.1.41 | B479_07490 or B479_17795 | -
R07951 | H2O + (2E,6Z,9Z,12Z,15Z,18Z)-Tetracosahexa-2,6,9,12,15,18-enoyl-CoA <=> (6Z,9Z,12Z,15Z,18Z)-3-Hydroxytetracosapenta-6,9,12,15,18-enoyl-CoA | intracellular | 4.2.1.- | B479_08300 | -
Palmitoyl-CoA hydrolase | H2O + palmitoyl-CoA <=> H(+) + palmitate + CoA | intracellular | 3.1.2.2, 3.1.2.22 | B479_26385 or B479_23245 or B479_09410 or B479_19345 or B479_19350 | -
Stearoyl-CoA hydrolase | H2O + stearoyl-CoA(4-) <=> H(+) + CoA + stearate | intracellular | 3.1.2.2, 3.1.2.20 | B479_23245 or B479_09410 | -
Oleoyl-CoA hydrolase | H2O + oleoyl-CoA(4-) <=> H(+) + CoA + oleate | intracellular | 3.1.2.-, 3.1.2.2, 3.1.2.20 | B479_23245 or B479_09410 | -
R07935 | H2O + (2E,6Z,9Z,12Z,15Z,18Z,21Z)-Tetracosahepta-2,6,9,12,15,18,21-enoyl- CoA <=> (6Z,9Z,12Z,15Z,18Z,21Z)-3-Hydroxytetracosahexa-6,9,12,15,18,21- enoyl-CoA | intracellular | 4.2.1.-, 4.2.1.74 | B479_08300 | -